Organism: Bacteroides dorei DSM 17855
Category: Metabolite Pathway / Metabolic
Propagated by homology from SMP0000925

Description:
The biosynthesis of folic acid begins as a product of purine nucleotides de novo biosynthesis pathway. Purine nucleotides are involved in a reaction with water through a GTP cyclohydrolase 1 protein complex, resulting in a hydrogen ion, formic acid and 7,8-dihydroneopterin 3-triphosphate. The latter compound is dephosphorylated through a dihydroneopterin triphosphate pyrophosphohydrolase resulting in the release of a pyrophosphate, hydrogen ion and 7,8-dihydroneopterin 3-phosphate. The latter product reacts with water spontaneously resulting in the release of a phosphate and a 7,8 -dihydroneopterin. 7,8 -dihydroneopterin reacts with a dihydroneopterin aldolase, releasing a glycoaldehyde and 6-hydroxymethyl-7,9-dihydropterin. Continuing, 6-hydroxymethyl-7,9-dihydropterin is phosphorylated with a ATP-driven 6-hydroxymethyl-7,8-dihydropterin pyrophosphokinase resulting in a (2-amino-4-hydroxy-7,8-dihydropteridin-6-yl)methyl diphosphate. Chorismate is metabolized by reacting with L-glutamine through a 4-amino-4-deoxychorismate synthase resulting in L-glutamic acid and 4-amino-4-deoxychorismate. The latter product is then catalyzed via an aminodeoxychorismate lyase resulting in pyruvic acid, hydrogen ion and p-aminobenzoic acid. (2-amino-4-hydroxy-7,8-dihydropteridin-6-yl)methyl diphosphate and p-aminobenzoic acid react with the help of a dihydropteroate synthase resulting in pyrophosphate and 7,8-dihydropteroic acid. This compound then reacts with L-glutamic acid through an ATP driven bifunctional folylpolyglutamate synthease / dihydrofolate synthease resulting in a 7,8-dihydrofolate monoglutamate. 7,8-dihydrofolate monoglutamate is then reduced via a NADPH mediated dihydrofolate reductase resulting in a tetrahydrofate which will continue and become a metabolite of the folate pathway

Pathway: Folate Biosynthesis (SMP0428884)